One subsystem of KBase model GCF_000283655.1, a genome-scale metabolic model of Azospirillum lipoferum 4B: 11 reactions and 9 genes.
The model file names no subsystems; reactions are grouped by the subsystem or pathway that their identifiers have in BiGG, VMH, KEGG or MetaCyc, so a group may be only a fragment of its pathway.

1. maltose glucohydrolase, EC 3.2.1.20
   H2O + Maltose → 2 D-Glucose  (cytosol)
   Genes: AZOLI_RS16425
   KEGG R06084

2. Amylomaltase (maltotetraose), EC 2.4.1.25, 2.4.1.8, 3.2.1.20
   Maltose + Maltotetraose ⇌ D-Glucose + Maltopentaose  (cytosol)
   Genes: AZOLI_RS14365

3. Amylomaltase (maltopentaose), EC 2.4.1.25, 2.4.1.8, 3.2.1.20
   Maltose + Maltopentaose ⇌ D-Glucose + Maltohexaose  (cytosol)
   Genes: AZOLI_RS14365

4. Amylomaltase (maltotriose), EC 2.4.1.25, 2.4.1.8, 3.2.1.20
   Maltose + Amylotriose ⇌ D-Glucose + Maltotetraose  (cytosol)
   Genes: AZOLI_RS14365

5. alpha,alpha-Trehalose-6-phosphate phosphoglucohydrolase, EC 3.2.1.122, 3.2.1.93
   D-Glucose + D-glucose-6-phosphate → H2O + Trehalose 6-phosphate  (cytosol)
   KEGG R06113

6. Trehalose-6-phosphate phosphohydrolase, EC 3.1.3.12
   H2O + Trehalose 6-phosphate → Phosphate + TRHL  (cytosol)
   Genes: AZOLI_RS01685
   KEGG R06228

7. Maltose alpha-D-glucosylmutase, EC 5.4.99.16
   Maltose ⇌ TRHL  (cytosol)
   Genes: AZOLI_RS14340 and AZOLI_RS08445
   KEGG R06218

8. ATP:alpha-D-glucose-1-phosphate adenylyltransferase, EC 2.7.7.27
   ATP + Glucose-1-phosphate ⇌ PPi + ADPglucose  (cytosol)
   Genes: AZOLI_RS00520
   KEGG R00948

9. cellobiose glucohydrolase, EC 3.2.1.21
   H2O + CELB → 2 beta-D-Glucose  (cytosol)
   Genes: AZOLI_RS28425 and AZOLI_RS07480
   KEGG R06092

10. CTP:alpha-D-glucose-1-phosphate cytidylyltransferase, EC 2.7.7.33
   CTP + Glucose-1-phosphate ⇌ PPi + CDP-glucose  (cytosol)
   Genes: AZOLI_RS32055
   KEGG R00956

11. cellobiose glucohydrolase, EC 3.2.1.21, 3.2.1.74
   H2O + CELB → 2 D-Glucose  (cytosol)
   Genes: AZOLI_RS28425 and AZOLI_RS07480
   KEGG R06104

Genes: AZOLI_RS16425, AZOLI_RS14365, AZOLI_RS14340, AZOLI_RS08445, AZOLI_RS00520, AZOLI_RS28425, AZOLI_RS07480, AZOLI_RS01685, AZOLI_RS32055

Subsystem: Starch and sucrose metabolism